# Phosphatidylcholine Biosynthesis PC(15:0/22:0) (SMP0070056, PW071072)

Organism: Mus musculus
Category: Metabolite Pathway / Metabolic

## Description
Phosphatidylcholines (PC) are a class of phospholipids that incorporate a phosphocholine headgroup into a diacylglycerol backbone. They are the most abundant phospholipid in eukaryotic cell membranes and has both structural and signalling roles. In eukaryotes, there exist two phosphatidylcholine biosynthesis pathways: the Kennedy pathway and the methylation pathway. The Kennedy pathway begins with the direct phosphorylation of free choline into phosphocholine followed by conversion into CDP-choline and subsequently phosphatidylcholine. It is the major synthesis route in animals. The methylation pathway involves the 3 successive methylations of phosphatidylethanolamine to form phosphatidylcholine. The first reaction of the Kennedy pathway involves the cytosol-localized enzyme choline/ethanolamine kinase catalyzing the conversion of choline into phosphocholine. Second, choline-phosphate cytidylyltransferase, localized to the endoplasmic reticulum membrane, catalyzes the conversion of phosphocholine to CDP-choline. Last, choline/ethanolaminephosphotransferase catalyzes phosphatidylcholine biosynthesis from CDP-choline. It requires either magnesium or manganese ions as cofactors. A parallel Kennedy pathway forms phosphatidylethanolamine from ethanolamine - the only difference being a different enzyme, ethanolamine-phosphate cytidylyltransferase, catalyzing the second step. Phosphatidylethanolamine is also synthesized from phosphatidylserine in the mitochondrial membrane by phosphatidylserine decarboxylase. Phosphatidylethanolamine funnels into the methylation pathway in which phosphatidylethanolamine N-methyltransferase (PEMT) then catalyzes three sequential N-methylation steps to convert phosphatidylethanolamine to phosphatidylcholine. PEMT uses S-adenosyl-L-methionine as a methyl donor.

## Proteins
Choline-phosphate cytidylyltransferase A (Pcyt1a, P49586); Ethanolamine-phosphate cytidylyltransferase (Pcyt2, Q922E4); Choline kinase alpha (Chka, O54804); Choline/ethanolaminephosphotransferase 1 (Cept1, Q8BGS7); Phosphatidylethanolamine N-methyltransferase (Pemt, Q61907); Phosphatidylserine decarboxylase proenzyme, mitochondrial (Pisd, Q8BSF4)

## Metabolites
Adenosine diphosphate; Adenosine triphosphate; CDP-Choline; CDP-Ethanolamine; Carbon dioxide; Choline; Cytidine monophosphate; Cytidine triphosphate; DG(15:0/22:0/0:0); Ethanolamine; Hydrogen Ion; O-Phosphoethanolamine; PC(15:0/22:0); PE(15:0/22:0); PE-NMe(15:0/22:0); PE-NMe2(15:0/22:0); PS(15:0/22:0); Phosphorylcholine; Pyrophosphate; S-Adenosylhomocysteine; S-Adenosylmethionine

## Steps
1. PS(15:0/22:0) => Carbon dioxide + PE(15:0/22:0); catalyst: Phosphatidylserine decarboxylase proenzyme, mitochondrial (Pisd)
2. Transport: PE(15:0/22:0) [Endoplasmic Reticulum Membrane] => PE(15:0/22:0) [Mitochondrial membrane]
3. Transport: PE(15:0/22:0) [Mitochondrial Inner Membrane] => PE(15:0/22:0) [Mitochondrial membrane]
4. S-Adenosylmethionine + PE(15:0/22:0) => S-Adenosylhomocysteine + PE-NMe(15:0/22:0); catalyst: Phosphatidylethanolamine N-methyltransferase (Pemt)
5. PE-NMe(15:0/22:0) + S-Adenosylmethionine => S-Adenosylhomocysteine + PE-NMe2(15:0/22:0); catalyst: Phosphatidylethanolamine N-methyltransferase (Pemt); EC 2.1.1.71
6. PE-NMe2(15:0/22:0) + S-Adenosylmethionine => PC(15:0/22:0) + S-Adenosylhomocysteine; catalyst: Phosphatidylethanolamine N-methyltransferase (Pemt); EC 2.1.1.71
7. Transport: PC(15:0/22:0) [Endoplasmic Reticulum Membrane] => PC(15:0/22:0) [Mitochondrial membrane]
8. Ethanolamine + Adenosine triphosphate => Adenosine diphosphate + Hydrogen Ion + O-Phosphoethanolamine; catalyst: Choline kinase alpha (Chka); EC 2.7.1.82
9. Cytidine triphosphate + O-Phosphoethanolamine => CDP-Ethanolamine + Pyrophosphate; catalyst: Ethanolamine-phosphate cytidylyltransferase (Pcyt2); EC 2.7.7.14
10. DG(15:0/22:0/0:0) + CDP-Ethanolamine => Cytidine monophosphate + PE(15:0/22:0); catalyst: Choline/ethanolaminephosphotransferase 1 (Cept1)
11. Choline + Adenosine triphosphate => Adenosine diphosphate + Phosphorylcholine; catalyst: Choline kinase alpha (Chka)
12. Cytidine triphosphate + Phosphorylcholine => CDP-Choline + Pyrophosphate; catalyst: Choline-phosphate cytidylyltransferase A (Pcyt1a); EC 2.7.7.15
13. DG(15:0/22:0/0:0) + CDP-Choline => Cytidine monophosphate + PC(15:0/22:0) + Hydrogen Ion; catalyst: Choline/ethanolaminephosphotransferase 1 (Cept1)

## References
PMID 15489334, PMID 21183079, PMID 19468303, PMID 15161093, PMID 12693553